One subsystem of BPE_RA10 (Devlin-Moyer/macaw), a genome-scale metabolic model of an organism or community that the file does not name: 9 reactions and 10 genes.

1. triosephosphate isomerase;triose-phosphate isomerase;D-glyceraldehyde-3-phosphate aldose-ketose-isomerase;triose phosphate isomerase, EC 5.3.1.1
   D-glyceraldehyde 3-phosphate <-> glycerone phosphate  (system)
   Genes: BP0801

2. pyruvate carboxylase, EC 6.4.1.1
   ATP + hydrogencarbonate + pyruvate -> ADP + oxaloacetate + H+ + phosphate  (system)
   Genes: BP0884 or BP0889

3. malate dehydrogenase;malate dehydrogenase (NAD);malate dehydrogenase (NAD-linked), EC 1.1.1.37
   (S)-malate + NAD+ <-> NADH + oxaloacetate + H+  (system)
   Genes: BP2365

4. phosphoglucose isomerase;glucose-6-phosphate isomerase;Glucose-6-phosphate isomerase;glucose 6-phosphate isomerase;phosphohexose isomerase, EC 5.3.1.9
   D-glucose-6-phosphate <-> beta-D-fructofuranose 6-phosphate  (system)
   Genes: BP3142

5. enolase;phosphoglycerate enolase;phosphopyruvate hydratase, EC 4.2.1.11
   2-phospho-D-glycerate <-> phosphoenolpyruvate + H2O  (system)
   Genes: BP2386

6. fructose 1,6-bisphosphatase;fructose-1,6-bisphosphatase;fructose-1,6-biphosphate phosphatase, EC 3.1.3.11
   fructose 1,6-bisphosphate + H2O -> beta-D-fructofuranose 6-phosphate + phosphate  (system)
   Genes: BP0868

7. glyceraldehyde-3-phosphate dehydrogenase;glyceraldehyde 3-phosphate dehydrogenase;NAD+-dependent glyceraldehyde-3-phosphate dehydrogenase;NAD-dependent glyceraldehyde-3-phosphate dehydrogenase, EC 1.2.1.12
   D-glyceraldehyde 3-phosphate + NAD+ + phosphate <-> 3-phospho-D-glyceroyl-phosphate + NADH + H+  (system)
   Genes: BP1000

8. phosphoglycerate kinase;3-phosphoglycerate kinase, EC 2.7.2.3
   ATP + 3-phospho-D-glycerate <-> ADP + 3-phospho-D-glyceroyl-phosphate  (system)
   Genes: BP0801 or BP1001

9. 2,3-bisphosphoglycerate-dependent phosphoglycerate mutase, EC 5.4.2.11
   2-phospho-D-glycerate <-> 3-phospho-D-glycerate  (system)
   Genes: BP0607

Subsystem: gluconeogenesis III